One subsystem of EMBL GEMs Paraprevotella xylaniphila YIT 11841, a genome-scale metabolic model of Paraprevotella xylaniphila YIT 11841: 17 reactions and 11 genes.
The model file names no subsystems; reactions are grouped by the subsystem or pathway that their identifiers have in BiGG, VMH, KEGG or MetaCyc, so a group may be only a fragment of its pathway.

1. Acetyl-CoA carboxylase, EC 6.4.1.2
   Acetyl-CoA + ATP + Bicarbonate => ADP + H+ + Malonyl-CoA + Phosphate  (cytosol)
   Genes: E0E47_RS00455 and WP_008629531.1

2. Malonyl-CoA-ACP transacylase, EC 2.3.1.86
   Acyl carrier protein + Malonyl-CoA <=> CoA + Malonyl-[acyl-carrier protein]  (cytosol)
   Genes: WP_008625247.1 or (WP_008625247.1 and E0E47_RS10970)

3. Beta-ketoacyl-ACP synthase, EC 2.3.1.86
   Acetyl-ACP + H+ + Malonyl-[acyl-carrier protein] => Acyl carrier protein + Acetoacetyl-ACP + CO2  (cytosol)
   Genes: E0E47_RS02280 or WP_008626656.1 or WP_008628861.1 or (WP_008626656.1 and WP_008628861.1)

4. Acetyl-CoA ACP transacylase, EC 2.3.1.86
   Acyl carrier protein + Acetyl-CoA <=> Acetyl-ACP + CoA  (cytosol)
   Genes: E0E47_RS02280 or WP_008626656.1 or WP_008628861.1

5. Beta-ketoacyl-ACP synthase (2), EC 2.3.1.180
   Acetyl-CoA + H+ + Malonyl-[acyl-carrier protein] => Acetoacetyl-ACP + CO2 + CoA  (cytosol)
   Genes: WP_008626656.1 or WP_008628861.1 or (WP_008626656.1 and WP_008628861.1)

6. 3-hydroxy-myristoyl-ACP synthesis
   Dodecanoyl-ACP (n-C12:0ACP) + 2 H+ + Malonyl-[acyl-carrier protein] + NADPH => (R)-3-Hydroxytetradecanoyl-[acyl-carrier protein] + Acyl carrier protein + CO2 + NADP+  (cytosol)
   Genes: (flxB and E0E47_RS02280) or (flxB and WP_008626656.1) or (WP_008626656.1 and WP_008626716.1 and WP_008628861.1)

7. Malonyl-ACP decarboxylase, EC 4.1.1.87
   H+ + Malonyl-[acyl-carrier protein] => Acetyl-ACP + CO2  (cytosol)
   Genes: E0E47_RS02280 or WP_008626656.1 or WP_008628861.1

8. Acyl-CoA dehydrogenase (butanoyl-CoA), EC 1.3.99.3
   Butanoyl-CoA + FAD <=> Crotonoyl-CoA + FADH2  (cytosol)
   Genes: E0E47_RS07970

9. Acyl-CoA dehydrogenase (hexanoyl-CoA), EC 1.3.99.3
   FAD + Hexanoyl-CoA (n-C6:0CoA) <=> FADH2 + Trans-Hex-2-enoyl-CoA  (cytosol)
   Genes: E0E47_RS07970

10. Acyl-CoA dehydrogenase (decanoyl-CoA), EC 1.3.99.3
   Decanoyl-CoA (n-C10:0CoA) + FAD <=> Trans-Dec-2-enoyl-CoA + FADH2  (cytosol)
   Genes: E0E47_RS07970

11. Acyl-CoA dehydrogenase (tetradecanoyl-CoA), EC 1.3.99.3
   FAD + Tetradecanoyl-CoA (n-C14:0CoA) <=> FADH2 + Trans-Tetradec-2-enoyl-CoA  (cytosol)
   Genes: E0E47_RS07970

12. 3-cis-2-trans-enoyl-CoA isomerase, EC 5.3.3.8
   Tetradecenoyl-CoA (n-C14:1CoA) <=> Trans-Tetradec-2-enoyl-CoA  (cytosol)

13. Acyl-CoA dehydrogenase (hexadecanoyl-CoA), EC 1.3.99.3
   FAD + Palmitoyl-CoA (n-C16:0CoA) <=> FADH2 + Trans-Hexadec-2-enoyl-CoA  (cytosol)
   Genes: E0E47_RS07970

14. 3-cis-2-trans-enoyl-CoA isomerase, EC 5.3.3.8
   Hexadecenoyl-CoA (n-C16:1CoA) <=> Trans-Hexadec-2-enoyl-CoA  (cytosol)

15. Acyl-CoA dehydrogenase (octadecanoyl-CoA)
   FAD + Stearoyl-CoA (n-C18:0CoA) <=> FADH2 + Trans-Octadec-2-enoyl-CoA  (cytosol)
   Genes: E0E47_RS07970

16. CDP-Diacylglycerol pyrophostatase (Ecoli)
   H2O + 0.02 CDPdiacylglycerol (E coli) => CMP + 2 H+ + 0.02 Phosphatidate (E.coli)  (cytosol)

17. CDP-Diacylglycerol synthetase (Ecoli)
   CTP + H+ + 0.02 Phosphatidate (E.coli) <=> Diphosphate + 0.02 CDPdiacylglycerol (E coli)  (cytosol)
   Genes: E0E47_RS15075

Subsystem: Membrane Lipid Metabolism